One subsystem of AGORA2 Streptococcus agalactiae GB00241, a genome-scale metabolic model of Streptococcus agalactiae GB00241, version 2.01: 29 reactions and 28 genes.

1. 4-amino-4-deoxychorismate synthase, EC 2.6.1.85
   chorismate + L-glutamine => 4-amino-4-deoxychorismate + L-glutamate  (cytosol)
   Genes: 1154910.3.1168_22.peg or 1154910.3.784_21.peg

2. 4-aminobenzoate synthase, EC 4.1.3.38
   4-amino-4-deoxychorismate => 4-Aminobenzoate + H+ + Pyruvate  (cytosol)
   Genes: 1154910.3.1168_22.peg

3. dihydropteroate synthase, EC 2.5.1.15
   2-Amino-4-hydroxy-6-hydroxymethyl-7,8-dihydropteridine + 4-Aminobenzoate => Dihydropteroate + H2O  (cytosol)
   Genes: (folP or SAG0319_RS119715) or WP_000772013.1

4. dihydrofolate synthase, EC 6.3.2.12
   ATP + Dihydropteroate + L-glutamate => ADP + 7,8-Dihydrofolate + H+ + phosphate  (cytosol)
   Genes: 1154910.3.479_11_19.peg

5. dihydrofolate reductase, EC 1.5.1.3
   7,8-Dihydrofolate + NADP+ <=> Folate + NADPH  (cytosol)
   Genes: WP_000358401.1 or SAG0319_RS117435 or QOR44_RS06445

6. Dihydrofolate Reductase, EC 1.5.1.3
   7,8-Dihydrofolate + H+ + NADPH <=> NADP+ + 5,6,7,8-Tetrahydrofolate  (cytosol)
   Genes: 1154910.3.965_12.peg

7. 5-Formyltetrahydrofolate:L-glutamate N-formiminotransferase
   5-formyltetrahydrofolate(2-) + L-glutamate <=> H+ + N-Formyl-L-glutamate + 5,6,7,8-Tetrahydrofolate  (cytosol)
   Genes: SAG0319_RS112360 or fmt

8. TetrahydrofolateL-glutamate gamma-ligase (ADP-forming), EC 6.3.2.17
   ATP + L-glutamate + 5,6,7,8-Tetrahydrofolate => ADP + H+ + phosphate + Tetrahydrofolyl-[Glu](2)  (cytosol)
   Genes: 1154910.3.479_11_19.peg

9. Formate-Tetrahydrofolate Ligase, EC 6.3.2.17
   ATP + Formate + 5,6,7,8-Tetrahydrofolate => 10-Formyltetrahydrofolate + ADP + phosphate  (cytosol)
   Genes: WP_000845314.1 or SAG0319_RS120000

10. Folylpolyglutamate Synthetase (10Fthf), EC 6.3.2.17
   10-Formyltetrahydrofolate + ATP + 4 L-glutamate => 10-formyltetrahydrofolate-[Glu](5) + ADP + 3 H2O + H+ + phosphate  (cytosol)
   Genes: SAG0319_RS119705 and (SAG0319_RS119705 or WP_000222113.1)

11. Methenyltetrahydrofolate Cyclohydrolase, EC 3.5.4.9
   H2O + 5,10-Methenyltetrahydrofolate <=> 10-Formyltetrahydrofolate + H+  (cytosol)
   Genes: (SAG0319_RS120000 or WP_000845314.1) or (SAG0319_RS118405 and SAG0319_RS118405)

12. Glutamate formiminotransferase (EC 2.1.2.5) @ Glutamate formyltransferase
   5-Formiminotetrahydrofolate + L-glutamate <=> N-Formimidoyl-L-glutamate + H+ + 5,6,7,8-Tetrahydrofolate  (cytosol)
   Genes: SAG0319_RS112360 or fmt

13. Glycine Cleavage System, EC 2.1.2.10
   Glycine + NAD+ + 5,6,7,8-Tetrahydrofolate => CO2 + 5,10-Methylenetetrahydrofolate + NADH + Ammonium  (cytosol)
   Genes: SAG0319_RS111945 or WP_000685109.1

14. methylenetetrahydrofolate reductase NADPH2, EC 1.5.1.20
   5-Methyltetrahydrofolate + NADP+ <=> 2 H+ + 5,10-Methylenetetrahydrofolate + NADPH  (cytosol)
   Genes: SAG0319_RS112780

15. Methylenetetrahydrofolate Dehydrogenase (NADP), EC 1.5.1.5
   5,10-Methylenetetrahydrofolate + NADP+ <=> 5,10-Methenyltetrahydrofolate + NADPH  (cytosol)
   Genes: SAG0319_RS118405 and SAG0319_RS118405

16. aminomethyltransferase
   5-formyltetrahydrofolate(2-) + H+ <=> H2O + 5,10-Methenyltetrahydrofolate  (cytosol)
   Genes: SAG0319_RS111945 or WP_000685109.1

17. rxn03005
   N2-Formyl-N1-(5-phospho-D-ribosyl)glycinamide + 2 H+ + 5,6,7,8-Tetrahydrofolate <=> N1-(5-Phospho-D-ribosyl)glycinamide + H2O + 5,10-Methenyltetrahydrofolate  (cytosol)
   Genes: WP_000685109.1 or SAG0319_RS111945

18. dihydropteroate synthase, EC 2.5.1.15
   2-Amino-4-hydroxy-6-hydroxymethyl-7,8-dihydropteridine diphosphate + 4-Aminobenzoate => Dihydropteroate + Diphosphate  (cytosol)
   Genes: 1154910.3.477.peg

19. alkaline phosphatase (Dihydroneopterin), EC 3.1.3.1
   7,8-dihydroneopterin 3-triphosphate(4-) + 3 H2O => Dihydroneopterin + 2 H+ + 3 phosphate  (cytosol)
   Genes: QOR44_RS06790

20. dihydroneopterin aldolase, EC 4.1.2.25
   Dihydroneopterin => 2-Amino-4-hydroxy-6-hydroxymethyl-7,8-dihydropteridine + glycolaldehyde  (cytosol)
   Genes: 1154910.3.476_7.peg

21. 2-amino-4-hydroxy-6-hydroxymethyldihydropteridine diphosphokinase, EC 2.7.6.3
   2-Amino-4-hydroxy-6-hydroxymethyl-7,8-dihydropteridine + ATP => 2-Amino-4-hydroxy-6-hydroxymethyl-7,8-dihydropteridine diphosphate + AMP + H+  (cytosol)
   Genes: 1154910.3.475.peg

22. Meso-diaminopimelate D-dehydrogenase, EC 1.4.1.16
   meso-2,6-Diaminoheptanedioate + H2O + NADP+ <=> H+ + L-2-Amino-6-oxopimelate + NADPH + Ammonium  (cytosol)
   Genes: WP_000200448.1

23. Dihydroneopterin triphosphate pyrophosphatase, EC 3.6.1.-
   7,8-dihydroneopterin 3-triphosphate(4-) + H2O => Dihydroneopterin monophosphate + H+ + Diphosphate  (cytosol)

24. Dihydroneopterin monophosphate dephosphorylase, EC 3.6.1.-
   Dihydroneopterin monophosphate + H2O => Dihydroneopterin + phosphate  (cytosol)

25. 5-Formethyltetrahydrofolate Cyclo-Ligase, EC 6.3.3.2
   5-formyltetrahydrofolate(2-) + ATP => ADP + 5,10-Methenyltetrahydrofolate + phosphate  (cytosol)
   Genes: SAG0319_RS114965 or QOR44_RS02240

26. GTP 7, 8-8, 9-Dihydrolase, EC 3.5.4.16
   GTP + H2O => Formamidopyrimidine nucleoside triphosphate  (cytosol)
   Genes: SAG0319_RS119710

27. Formamidopyrimidine Nucleoside Triphosphate 7, 8-8, 9-Dihydrolase, EC 3.5.4.16
   Formamidopyrimidine nucleoside triphosphate + H2O => 2,5-Diaminopyrimidine nucleoside triphosphate + Formate + H+  (cytosol)
   Genes: SAG0319_RS119710

28. GTP 7, 8-8, 9-Dihydrolase, EC 3.5.4.16
   2,5-Diaminopyrimidine nucleoside triphosphate => 2,5-Diamino-6-(5-triphosphoryl-3,4-trihydroxy-2-oxopentyl)- amino-4-oxopyrimidine  (cytosol)
   Genes: SAG0319_RS119710

29. 2-Amino-4-Hydroxy-6- (Erythro-1, 2, 3-Trihydroxypropyl) Dihydropteridine Triphosphate 7, 8-8, 9-Dihydrolase, EC 3.5.4.16
   7,8-dihydroneopterin 3-triphosphate(4-) + H2O => 2,5-Diamino-6-(5-triphosphoryl-3,4-trihydroxy-2-oxopentyl)- amino-4-oxopyrimidine  (cytosol)
   Genes: SAG0319_RS119710

Subsystem: Folate metabolism